One subsystem of Generated by homology with MetaCyc database (JunGeng/Microbiota-D3), a genome-scale metabolic model of Alistipes putredinis DSM 17216: 4 reactions and 4 genes.

1. butyrate kinase, EC 2.7.2.7
   ATP + butanoate ⇌ ADP + butanoyl phosphate  (system)
   Genes: buk [WP_004328940.1]

2. phosphotransbutyrylase, EC 2.3.1.19
   butanoyl-CoA + phosphate ⇌ butanoyl phosphate + coenzyme A  (system)
   Genes: ALIPUT_RS06275 [WP_004328941.1]

3. butyryl-CoA dehydrogenase;butanoyl-CoA dehydrogenase, EC 1.3.8.1
   butanoyl-CoA + ETF-Oxidized + H+ ⇌ crotonyl-CoA + ETF-Reduced  (system)
   Genes: ALIPUT_RS10240 [WP_004329859.1]
   Evidence: PMID 13130521, 13319294, 13130522, 7601336

4. pyruvate synthase;pyruvate:ferredoxin oxidoreductase;pyruvate ferredoxin oxidoreductase;pyruvate-ferredoxin oxidoreductase, EC 1.2.7.1
   coenzyme A + 2 Oxidized-ferredoxins + pyruvate ⇌ acetyl-CoA + CO2 + H+ + 2 Reduced-ferredoxins  (system)
   Genes: nifJ [WP_004328900.1]

Genes: buk, ALIPUT_RS10240, nifJ, ALIPUT_RS06275

Subsystem: pyruvate fermentation to butanoate